One subsystem of Model Exported from COBRA Toolbox (emilpaulitz/PCM), a genome-scale metabolic model of an organism or community that the file does not name: 6 reactions and 2 genes.

reaction | equation | compartment | EC | gene rule | PMID
ATP:UDP phosphotransferase | Adenosine 5-triphosphate + Uridine diphosphate + 0.00284732 prot_G01229 -> Adenosine 5-diphosphate + Uridine triphosphate | chloroplast | 2.7.4.6 | ATAre_2_5G61400 | -
ATP:UMP phosphotransferase (reversible) | Adenosine 5-diphosphate + Uridine diphosphate + 1.17539 prot_Q9LSA9 -> Adenosine 5-triphosphate + Uridine 5-phosphate | chloroplast | 2.7.4.14, 2.7.4.22 | At3g18680 | -
ATP:UMP phosphotransferase | Adenosine 5-triphosphate + Uridine 5-phosphate + 1.17539 prot_Q9LSA9 -> Adenosine 5-diphosphate + Uridine diphosphate | chloroplast | 2.7.4.14, 2.7.4.22 | At3g18680 | -
ATP:CMP phosphotransferase (reversible) | Adenosine 5-diphosphate + CDP + 0.448082 prot_standard -> Adenosine 5-triphosphate + Cytidine 5-monophosphate | chloroplast | 2.7.4.14, 2.7.4.25 | - | -
ATP:CMP phosphotransferase | Adenosine 5-triphosphate + Cytidine 5-monophosphate + 0.448082 prot_standard -> Adenosine 5-diphosphate + CDP | chloroplast | 2.7.4.14, 2.7.4.25 | - | -
ATP:CDP phosphotransferase | Adenosine 5-triphosphate + CDP + 0.00284732 prot_G01229 -> Adenosine 5-diphosphate + Cytidine triphosphate | chloroplast | 2.7.4.6 | ATAre_2_5G61400 | -

Subsystem: MetaCyc:pyrimidine ribonucleotides interconversion